Skeletal Muscle ['T1(81375)'] (ACabbia/tissueModels-distance): Tyrosine, Tryptophan, and Phenylalanine Metabolism
Organism: an organism or community that the file does not name
3 reactions and 3 genes.
The model file names no subsystems; reactions are grouped by the subsystem or pathway that their identifiers have in BiGG, VMH, KEGG or MetaCyc, so a group may be only a fragment of its pathway.

- 2 hydrogen peroxide → 2 H2O + dioxygen in the peroxisome. catalase A, peroxisomal (EC 1.11.1.21, 1.11.1.6), encoded by HGNC:1516.
- 2-oxoglutarate(2-) + L-phenylalanine ⇌ L-glutamate(1-) + keto-phenylpyruvate in the cytoplasm. phenylalanine transaminase (EC 2.6.1.1, 2.6.1.5, 2.6.1.57), encoded by HGNC:4432.
- 2-oxoglutarate(2-) + L-tyrosine ⇌ 3-(4-hydroxyphenyl)pyruvate + L-glutamate(1-) in the cytoplasm. tyrosine transaminase (EC 2.6.1.1, 2.6.1.5, 2.6.1.57), encoded by HGNC:11573 or HGNC:4432.